Vitamins and Cofactor Biosynthesis in an organism or community that the file does not name
Subsystem of SRR9219813.asm1 (Gibbons-Lab/2021_microbiome_course_data), a genome-scale metabolic model of an organism or community that the file does not name. It holds 6 reactions and 2 genes.
The model file names no subsystems; reactions are grouped by the subsystem or pathway that their identifiers have in BiGG, VMH, KEGG or MetaCyc, so a group may be only a fragment of its pathway.

- Adenosyl-cobyric acid + 1-Aminopropan-2-ol + ATP → Adenosyl cobinamide + ADP + H+ + Phosphate in the cytosol. Adenosylcobinamide-phosphate synthase (EC 6.3.1.10), no gene assigned.
- 4-Amino-5-hydroxymethyl-2-methylpyrimidine + CTP → 4-Amino-2-methyl-5-phosphomethylpyrimidine + CDP + H+ in the cytosol. Hydroxymethylpyrimidine kinase (CTP), encoded by k141_32_18.
- 4-Amino-5-hydroxymethyl-2-methylpyrimidine + UTP → 4-Amino-2-methyl-5-phosphomethylpyrimidine + H+ + UDP in the cytosol. Hydroxymethylpyrimidine kinase (UTP), encoded by k141_32_18.
- 4-Amino-5-hydroxymethyl-2-methylpyrimidine + GTP → 4-Amino-2-methyl-5-phosphomethylpyrimidine + GDP + H+ in the cytosol. Hydroxymethylpyrimidine kinase (GTP), encoded by k141_32_18.
- D-4'-Phosphopantothenate + CTP + L-Cysteine → N-((R)-4-Phosphopantothenoyl)-L-cysteine + CDP + H+ + Phosphate in the cytosol. Phosphopantothenate-cysteine ligase (EC 6.3.2.5), encoded by k141_24_63.
- FADH2 + H+ + 5,10-Methylenetetrahydrofolate → 5-Methyltetrahydrofolate + FAD in the cytosol. 5,10-methylenetetrahydrofolate reductase (FADH2) (EC 1.7.99.5), no gene assigned.